Monoterpenoid biosynthesis in Helicobacter pylori (strain P12)
Subsystem of Path2Models BMID000000142024, a genome-scale metabolic model of Helicobacter pylori (strain P12). It holds 2 reactions.
The model assigns no subsystems; reactions are grouped by the KEGG pathway of their KEGG reaction, so a group may be only a fragment of its pathway. Arrows are two-way because the pipeline did not curate directions.

1. geranyl-diphosphate diphosphate-lyase [(3S)-linalool-forming] (MNXR57240_i), EC 4.2.3.-, 4.2.3.25
   Geranyl diphosphate + H2O ⇌ diphosphate(3-) + (S)-linalool  (intracellular)
   KEGG R07631

2. geranyl-diphosphate diphosphate-lyase [(3R)-linalool-forming] (MNXR57241_i), EC 4.2.3.26
   Geranyl diphosphate + H2O ⇌ diphosphate(3-) + (R)-linalool  (intracellular)
   KEGG R07632